B_fragilis_NCTC9343 (cumbof/muODE): pyrimidine deoxyribonucleotides de novo biosynthesis III
Organism: an organism or community that the file does not name
51 reactions and 9 genes.

1. ATP phosphohydrolase (protein-secreting) (rxn00062_c0), EC 7.1.2.2
   H2O + ATP => H+ + ADP + Phosphate  (cytosol)
   Genes: NC_003228_3_2143 or NC_003228_3_2683 or NC_003228_3_2674

2. NAD+ phosphohydrolase (rxn00076_c0), EC 3.6.1.23, 3.6.1.9
   H2O + NAD => 2 H+ + AMP + Nicotinamide ribonucleotide  (cytosol)
   Genes: NC_003228_3_262 or NC_003228_3_3050

3. ATP:2'-deoxy-5-hydroxymethylcytidine-5'-diphosphate phosphotransferase (rxn00107_c0), EC 2.7.4.6
   ATP + 2'-Deoxy-5-hydroxymethylcytidine-5'-diphosphate <=> ADP + 2'-Deoxy-5-hydroxymethylcytidine-5'-triphosphate  (cytosol)
   Genes: NC_003228_3_3670

4. ATP:5-hydroxymethyldeoxycytidylate phosphotransferase (rxn00108_c0), EC 2.7.4.12, 2.7.4.13, 2.7.4.9
   ADP + 2'-Deoxy-5-hydroxymethylcytidine-5'-diphosphate <=> H+ + ATP + 5-Hydroxymethyldeoxycytidylate  (cytosol)

5. ATP:UDP phosphotransferase (rxn00117_c0), EC 2.7.4.6
   ATP + UDP <=> ADP + UTP  (cytosol)
   Genes: NC_003228_3_3670

6. UTP phosphohydrolase (rxn00120_c0), EC 3.6.1.15
   H2O + UTP => H+ + Phosphate + UDP  (cytosol)

7. Uridine triphosphate pyrophosphohydrolase (rxn00463_c0), EC 3.6.1.23, 3.6.1.9
   H2O + UTP => 2 H+ + PPi + UMP  (cytosol)
   Genes: NC_003228_3_262 or NC_003228_3_3050

8. FAD nucleotidohydrolase (rxn00121_c0), EC 3.6.1.23, 3.6.1.9
   H2O + FAD => 2 H+ + AMP + FMN  (cytosol)
   Genes: NC_003228_3_262 or NC_003228_3_3050

9. UDP-glucose glucophosphohydrolase (rxn00212_c0), EC 3.6.1.23, 3.6.1.9
   H2O + UDP-glucose => 2 H+ + UMP + Glucose-1-phosphate  (cytosol)
   Genes: NC_003228_3_262 or NC_003228_3_3050

10. ATP:GDP phosphotransferase (rxn00237_c0), EC 2.7.4.6
   ATP + GDP <=> ADP + GTP  (cytosol)
   Genes: NC_003228_3_3670

11. GTP phosphohydrolase (vesicle-releasing) (rxn00241_c0), EC 3.6.1.15
   H2O + GTP => H+ + Phosphate + GDP  (cytosol)

12. GTP diphosphohydrolase (diphosphate-forming) (rxn00301_c0), EC 3.6.1.23, 3.6.1.9
   H2O + GTP => 2 H+ + PPi + GMP  (cytosol)
   Genes: NC_003228_3_262 or NC_003228_3_3050

13. 3'-phosphoadenylyl-sulfate sulfohydrolase (rxn00359_c0), EC 3.6.1.23, 3.6.1.9
   H2O + 3-phosphoadenylylsulfate => 2 H+ + Adenosine 3-5-bisphosphate + Sulfate  (cytosol)
   Genes: NC_003228_3_262 or NC_003228_3_3050

14. Thiamin diphosphate phosphohydrolase (rxn00436_c0), EC 3.6.1.15
   H2O + TPP => 2 H+ + Phosphate + Thiamine phosphate  (cytosol)

15. ATP:dTMP phosphotransferase (rxn01513_c0), EC 2.7.4.12, 2.7.4.13, 2.7.4.9
   H+ + ATP + dTMP <=> ADP + dTDP  (cytosol)

16. ATP:dTDP phosphotransferase (rxn01512_c0), EC 2.7.4.6
   ATP + dTDP <=> ADP + TTP  (cytosol)
   Genes: NC_003228_3_3670

17. NUCLEOSIDE-TRIPHOSPHATASE-RXN (rxn38189_c0), EC 3.6.1.15
   H2O + TTP => H+ + Phosphate + dTDP  (cytosol)

18. XTP pyrophosphohydrolase (rxn01962_c0), EC 3.6.1.23, 3.6.1.9
   H2O + XTP => 2 H+ + PPi + XMP  (cytosol)
   Genes: NC_003228_3_262 or NC_003228_3_3050

19. Deamino-NAD+ nucleotidohydrolase (rxn02154_c0), EC 3.6.1.23, 3.6.1.9
   H2O + Deamido-NAD => 2 H+ + AMP + Nicotinate ribonucleotide  (cytosol)
   Genes: NC_003228_3_262 or NC_003228_3_3050

20. Dephospho-CoA nucleotidohydrolase (rxn02176_c0), EC 3.6.1.23, 3.6.1.9
   H2O + Dephospho-CoA => 2 H+ + AMP + Phosphopantetheine  (cytosol)
   Genes: NC_003228_3_262 or NC_003228_3_3050

21. Dinucleotide nucleotidohydrolase (rxn05763_c0), EC 3.6.1.23, 3.6.1.9
   H2O + Dinucleotide => 2 Mononucleotide  (cytosol)
   Genes: NC_003228_3_262 or NC_003228_3_3050

22. ATP:deoxynucleoside-phosphate phosphotransferase (rxn06630_c0), EC 2.7.4.25, 2.7.4.14, 2.7.4.13
   ATP + Deoxynucleoside phosphate <=> ADP + Deoxynucleoside diphosphate  (cytosol)

23. nucleoside-triphosphatase (XTP) (rxn09012_c0), EC 3.6.1.15
   H2O + XTP => H+ + Phosphate + XDP  (cytosol)

24. inosine triphosphate pyrophosphatase (rxn11771_c0), EC 3.6.1.23, 3.6.1.9
   H2O + 6-Thioinosine-5'-triphosphate => H+ + PPi + 6-Thioinosine 5'-monophosphate  (cytosol)
   Genes: NC_003228_3_262 or NC_003228_3_3050

25. ATP:nucleoside-diphosphate phosphotransferase (rxn00238_c0), EC 2.7.4.6
   ATP + NDP <=> ADP + NTP  (cytosol)
   Genes: NC_003228_3_3670

26. NTP phosphohydrolase (rxn01666_c0), EC 3.6.1.15
   H2O + NTP => H+ + Phosphate + NDP  (cytosol)

27. CTP phosphohydrolase (rxn00408_c0), EC 3.6.1.15
   H2O + CTP => H+ + Phosphate + CDP  (cytosol)

28. ATP:CDP phosphotransferase (rxn00409_c0), EC 2.7.4.6
   ATP + CDP <=> ADP + CTP  (cytosol)
   Genes: NC_003228_3_3670

29. 2'-Deoxycytidine diphosphate:oxidized-thioredoxin 2'-oxidoreductase (rxn06076_c0), EC 1.17.4.1
   CDP + trdrd => H2O + dCDP + trdox  (cytosol)
   Genes: NC_003228_3_2648 and NC_003228_3_2649

30. ATP:dCDP phosphotransferase (rxn01673_c0), EC 2.7.4.6
   ATP + dCDP <=> ADP + dCTP  (cytosol)
   Genes: NC_003228_3_3670

31. nucleoside triphosphate phosphohydrolase (rxn10584_c0), EC 3.6.1.15
   H2O + dCTP => H+ + Phosphate + dCDP  (cytosol)

32. 2'-Deoxyribonucleoside diphosphate:oxidized-thioredoxin 2'-oxidoreductase (rxn06641_c0), EC 1.17.4.1
   H2O + trdox + 2'-Deoxyribonucleoside diphosphate <=> trdrd + Ribonucleoside diphosphate  (cytosol)
   Genes: NC_003228_3_2648 and NC_003228_3_2649

33. 2'-Deoxyadenosine 5'-diphosphate:oxidized-thioredoxin 2'-oxidoreductase (rxn05231_c0), EC 1.17.4.1
   ADP + trdrd => H2O + dADP + trdox  (cytosol)
   Genes: NC_003228_3_2648 and NC_003228_3_2649

34. ATP:dADP phosphotransferase (rxn00839_c0), EC 2.7.4.6
   ATP + dADP <=> ADP + dATP  (cytosol)
   Genes: NC_003228_3_3670

35. nucleoside triphosphate phosphohydrolase (rxn10583_c0), EC 3.6.1.15
   H2O + dATP => H+ + Phosphate + dADP  (cytosol)

36. 2'-Deoxyguanosine 5'-diphosphate:oxidized-thioredoxin 2'-oxidoreductase (rxn05233_c0), EC 1.17.4.1
   GDP + trdrd => H2O + dGDP + trdox  (cytosol)
   Genes: NC_003228_3_2648 and NC_003228_3_2649

37. ATP:dGDP phosphotransferase (rxn01353_c0), EC 2.7.4.6
   ATP + dGDP <=> ADP + dGTP  (cytosol)
   Genes: NC_003228_3_3670

38. 2'-Deoxyguanosine 5'-triphosphate diphosphohydrolase (rxn01351_c0), EC 3.6.1.23, 3.6.1.9
   H2O + dGTP => 2 H+ + PPi + dGMP  (cytosol)
   Genes: NC_003228_3_262 or NC_003228_3_3050

39. ATP:(d)GMP phosphotransferase (rxn01509_c0), EC 2.7.4.8
   H+ + ATP + dGMP <=> ADP + dGDP  (cytosol)
   Genes: NC_003228_3_3436

40. nucleoside triphosphate phosphohydrolase (rxn09516_c0), EC 3.6.1.15
   H2O + dGTP => H+ + Phosphate + dGDP  (cytosol)

41. 2'-Deoxyuridine 5'-diphosphate:oxidized-thioredoxin 2'-oxidoreductase (rxn06075_c0), EC 1.17.4.1
   UDP + trdrd => H2O + dUDP + trdox  (cytosol)
   Genes: NC_003228_3_2648 and NC_003228_3_2649

42. ATP:dUMP phosphotransferase (rxn01517_c0), EC 2.7.4.12, 2.7.4.13, 2.7.4.9
   H+ + ATP + dUMP <=> ADP + dUDP  (cytosol)

43. ATP:dUDP phosphotransferase (rxn01678_c0), EC 2.7.4.6
   ATP + dUDP <=> ADP + dUTP  (cytosol)
   Genes: NC_003228_3_3670

44. dUTP nucleotidohydrolase (rxn01519_c0), EC 3.6.1.23, 3.6.1.9
   H2O + dUTP => 2 H+ + PPi + dUMP  (cytosol)
   Genes: NC_003228_3_262 or NC_003228_3_3050

45. dUTP nucleotidohydrolase (rxn01677_c0), EC 3.6.1.15
   H2O + dUTP => H+ + Phosphate + dUDP  (cytosol)

46. ITP phosphohydrolase (rxn00513_c0), EC 3.6.1.15
   H2O + ITP => H+ + Phosphate + IDP  (cytosol)

47. ATP:IDP phosphotransferase (rxn00515_c0), EC 2.7.4.6
   ATP + IDP <=> ADP + ITP  (cytosol)
   Genes: NC_003228_3_3670

48. Inosine 5'-triphosphate pyrophosphohydrolase (rxn00514_c0), EC 3.6.1.23, 3.6.1.9
   H2O + ITP => 2 H+ + PPi + IMP  (cytosol)
   Genes: NC_003228_3_262 or NC_003228_3_3050

49. ATP:dIDP phosphotransferase (rxn02517_c0), EC 2.7.4.6
   ATP + dIDP <=> ADP + dITP  (cytosol)
   Genes: NC_003228_3_3670

50. 2'-Deoxyinosine-5'-triphosphate pyrophosphohydrolase (rxn02518_c0), EC 3.6.1.23, 3.6.1.9
   H2O + dITP => 2 H+ + PPi + dIMP  (cytosol)
   Genes: NC_003228_3_262 or NC_003228_3_3050

51. nucleoside-triphosphatase (dITP) (rxn09011_c0), EC 3.6.1.15
   H2O + dITP => H+ + Phosphate + dIDP  (cytosol)